Cardiolipin Biosynthesis CL(20:4(5Z,8Z,11Z,14Z)/18:2(9Z,12Z)/18:4(6Z,9Z,12Z,15Z)/14:0) (SMP0242941)

Organism: Homo sapiens
Category: Metabolite Pathway / Metabolic

Reactions among these elements
1. Dihydroxyacetone phosphate + NADH => Glycerol 3-phosphate + NAD; catalysed by Glycerol-3-phosphate dehydrogenase [NAD(+)], cytoplasmic (GPD1)
2. Arachidonyl-CoA + Glycerol 3-phosphate => Coenzyme A + LysoPA(20:4(5Z,8Z,11Z,14Z)/0:0); catalysed by Glycerol-3-phosphate acyltransferase (GPAM)
3. LysoPA(20:4(5Z,8Z,11Z,14Z)/0:0) + Linoleoyl-CoA => PA(20:4(5Z,8Z,11Z,14Z)/18:2(9Z,12Z)) + Coenzyme A; catalysed by 1-Acyl-sn-glycerol-3-phosphate acyltransferase epsilon (AGPAT5)
4. Cytidine triphosphate + PA(20:4(5Z,8Z,11Z,14Z)/18:2(9Z,12Z)) => Pyrophosphate + CDP-DG(20:4(5Z,8Z,11Z,14Z)/18:2(9Z,12Z)); catalysed by Phosphatidate cytidylyltransferase 2 (CDS2)
5. CDP-DG(20:4(5Z,8Z,11Z,14Z)/18:2(9Z,12Z)) + Glycerol 3-phosphate => PGP(20:4(5Z,8Z,11Z,14Z)/18:2(9Z,12Z)) + Cytidine monophosphate; catalysed by CDP-diacylglycerol--glycerol-3-phosphate 3-phosphatidyltransferase, mitochondrial (PGS1)

Proteins
Glycerol-3-phosphate dehydrogenase [NAD(+)], cytoplasmic (GPD1, P21695); 1-Acyl-sn-glycerol-3-phosphate acyltransferase epsilon (AGPAT5, Q9NUQ2); Phosphatidate cytidylyltransferase 2 (CDS2, O95674); CDP-diacylglycerol--glycerol-3-phosphate 3-phosphatidyltransferase, mitochondrial (PGS1, Q32NB8); Phosphatidylglycerophosphatase and protein-tyrosine phosphatase 1 (PTPMT1, Q8WUK0); Cardiolipin synthase (CRLS1, Q9UJA2); Glycerol-3-phosphate acyltransferase

Genes in the diagram
GPAM

Metabolites
Arachidonyl-CoA; CDP-DG(20:4(5Z,8Z,11Z,14Z)/18:2(9Z,12Z)); Coenzyme A; Cytidine monophosphate; Cytidine triphosphate; Dihydroxyacetone phosphate; Glycerol 3-phosphate; Hydrogen Ion; Linoleoyl-CoA; LysoPA(20:4(5Z,8Z,11Z,14Z)/0:0); NAD; NADH; PA(20:4(5Z,8Z,11Z,14Z)/18:2(9Z,12Z)); PG(16:0/16:0); PGP(20:4(5Z,8Z,11Z,14Z)/18:2(9Z,12Z)); Phosphate; Pyrophosphate; Water

Description
Cardiolipin (CL) is an important component of the inner mitochondrial membrane where it constitutes about 20% of the total lipid composition. It is essential for the optimal function of numerous enzymes that are involved in mitochondrial energy metabolism (Wikipedia). Cardiolipin biosynthesis occurs mainly in the mitochondria, but there also exists an alternative synthesis route for CDP-diacylglycerol that takes place in the endoplasmic reticulum. This second route may supplement this pathway. All membrane-localized enzymes are coloured dark green in the image. First, dihydroxyacetone phosphate (or glycerone phosphate) from glycolysis is used by the cytosolic enzyme glycerol-3-phosphate dehydrogenase [NAD(+)] to synthesize sn-glycerol 3-phosphate. Second, the mitochondrial outer membrane enzyme glycerol-3-phosphate acyltransferase esterifies an acyl-group to the sn-1 position of sn-glycerol 3-phosphate to form 1-acyl-sn-glycerol 3-phosphate (lysophosphatidic acid or LPA). Third, the enzyme 1-acyl-sn-glycerol-3-phosphate acyltransferase converts LPA into phosphatidic acid (PA or 1,2-diacyl-sn-glycerol 3-phosphate) by esterifying an acyl-group to the sn-2 position of the glycerol backbone. PA is then transferred to the inner mitochondrial membrane to continue cardiolipin synthesis. Fourth, magnesium-dependent phosphatidate cytidylyltransferase catalyzes the conversion of PA into CDP-diacylglycerol. Fifth, CDP-diacylglycerol--glycerol-3-phosphate 3-phosphatidyltransferase synthesizes phosphatidylglycerophosphate (PGP). Sixth, phosphatidylglycerophosphatase and protein-tyrosine phosphatase dephosphorylates PGP to form phosphatidylglycerol (PG). Last, cardiolipin synthase catalyzes the synthesis of cardiolipin by transferring a phosphatidyl group from a second CDP-diacylglycerol to PG. It requires a divalent metal cation cofactor.

References
PMID 16678169, PMID 21173190, PMID 22409430, PMID 16460752, PMID 24549054, PMID 7772607, PMID 14702039, PMID 17974005